Lactobacillus reuteri strain P43 (Tjmoutinho/Lactobacillus): Porphyrin and chlorophyll metabolism
Organism: Limosilactobacillus reuteri
15 reactions and 3 genes.
The model file names no subsystems; reactions are grouped by the subsystem or pathway that their identifiers have in BiGG, VMH, KEGG or MetaCyc, so a group may be only a fragment of its pathway.

1. L-Glutamate:tRNA(Glu) ligase (AMP-forming) (rxn06937_c), EC 6.1.1.17, 6.1.1.24
   ATP + L-Glutamate + tRNA-Glu -> PPi + AMP + H+ + L-Glutamyl-tRNA-Glu  (cytosol)
   Genes: 1598_._179_._peg_._1664

2. protoheme ferro-lyase (protoporphyrin-forming) (rxn00224_c), EC 4.99.1.1
   Protoporphyrin + Fe2+ <-> Heme + 2 H+  (cytosol)
   Genes: 1598_._179_._peg_._640

3. ATP:cobinamide Cobeta-adenosyltransferase (rxn05029_c), EC 2.5.1.17
   ATP + H+ + Cobinamide -> Triphosphate + Adenosyl cobinamide  (cytosol)

4. Adenosyl cobinamide kinase (rxn03536_c), EC 2.7.1.156
   ATP + Adenosyl cobinamide <-> ADP + H+ + Adenosyl cobinamide phosphate  (cytosol)
   Genes: 1598_._179_._peg_._471

5. rxn04413 (rxn04413_c), EC 2.7.1.156
   GTP + Adenosyl cobinamide <-> GDP + H+ + Adenosyl cobinamide phosphate  (cytosol)
   Genes: 1598_._179_._peg_._471

6. Adenosyl cobinamide phosphate guanyltransferase (rxn03537_c), EC 2.7.7.62
   GTP + Adenosyl cobinamide phosphate -> PPi + H+ + Adenosylcobinamide-GDP  (cytosol)

7. Adenosylcobalamin 5'-phosphate synthase (rxn03538_c), EC 2.7.8.26
   alpha-Ribazole + Adenosylcobinamide-GDP -> H+ + GMP + Calomide  (cytosol)

8. Protoporphyrinogen-IX:oxygen oxidoreductase (rxn02304_c), EC 1.3.3.4
   6 H2O + 2 Protoporphyrin -> 3 O2 + 2 ProtoporphyrinogenIX  (cytosol)

9. Coproporphyrinogen:oxygen oxidoreductase(decarboxylating) (rxn02303_c), EC 1.3.3.3
   2 H2O + 2 CO2 + ProtoporphyrinogenIX -> O2 + 2 H+ + CoproporphyrinogenIII  (cytosol)

10. Uroporphyrinogen-III carboxy-lyase (rxn02288_c), EC 4.1.1.37
   4 CO2 + CoproporphyrinogenIII -> 4 H+ + UroporphyrinogenIII  (cytosol)

11. S-Adenosyl-L-methionine:uroporphyrin-III C-methyltransferase (rxn02287_c), EC 2.1.1.107
   2 S-Adenosyl-L-methionine + UroporphyrinogenIII -> 2 S-Adenosyl-homocysteine + H+ + Precorrin 2  (cytosol)

12. S-Adenosyl-L-methionine:uroporphyrin-III C-methyltransferase (rxn02774_c), EC 1.3.1.76
   NAD + Precorrin 2 -> NADH + 2 H+ + Sirohydrochlorin  (cytosol)

13. S-Adenosyl-L-methionine:uroporphyrin-III C-methyltransferase (rxn02056_c), EC 4.99.1.4
   Sirohydrochlorin + Fe2+ -> 2 H+ + Siroheme  (cytosol)

14. Nicotinate-nucleotide:dimethylbenzimidazole phospho-D-ribosyltransferase (rxn02897_c), EC 2.4.2.21
   Nicotinate ribonucleotide + Dimethylbenzimidazole -> H+ + Niacin + alpha-Ribazole 5'-phosphate  (cytosol)

15. alpha-ribazole 5-phosphate phosphatase (rxn03150_c), EC 3.1.3.73
   H2O + alpha-Ribazole 5'-phosphate -> Phosphate + alpha-Ribazole  (cytosol)

Genes: 1598_._179_._peg_._1664, 1598_._179_._peg_._471, 1598_._179_._peg_._640